One subsystem of MGYG000308428.gff (ParkinsonLab/ChickenGIT_modeling), a genome-scale metabolic model of an organism or community that the file does not name: 4 reactions and 1 gene.

1. CDP-choline:1,2-diacyl-sn-glycerol cholinephosphotransferase, EC 2.7.8.2, 2.7.8.16
   CDPcholine + 1,2-Diacyl-sn-glycerol => H+ + CMP + Lecithin  (cytosol)
   Genes: MGYG000308428_57_30686_29655
   KEGG R01321; MetaNetX MNXR106923

2. CDP-choline:1-alkyl-2-acetylglycerol cholinephosphotransferase, EC 2.7.8.2, 2.7.8.16
   CDPcholine + 1-Alkyl-2-acetyl-sn-glycerol <=> H+ + CMP + 2-Acetyl-1-alkyl-sn-glycero-3-phosphocholine  (cytosol)
   Genes: MGYG000308428_57_30686_29655
   KEGG R04321; MetaNetX MNXR108810

3. CMP-N-trimethyl-2-aminoethylphosphonate:1,2-diacylglycerol cholinephosphotransferase, EC 2.7.8.2, 2.7.8.16
   1,2-Diacyl-sn-glycerol + CMP-2-trimethylaminoethylphosphonate <=> H+ + CMP + Diacylglyceryl-2-trimethylaminoethylphosphonate  (cytosol)
   Genes: MGYG000308428_57_30686_29655
   KEGG R04922; MetaNetX MNXR109221

4. rxn07266, EC 2.7.8.2, 2.7.8.16
   CDPcholine + 1-Alkyl-2-acylglycerol <=> H+ + CMP + 1-Radyl-2-acyl-sn-glycero-3-phosphocholine  (cytosol)
   Genes: MGYG000308428_57_30686_29655
   MetaNetX MNXR95531

Subsystem: choline biosynthesis III